Peptidoglycan biosynthesis in Prevotella sp. Marseille-P4119 (metagenomic species pangenome msp_0651)
Subsystem of Gut microbiome atlas model msp_0651, a genome-scale metabolic model of Prevotella sp. Marseille-P4119 (metagenomic species pangenome msp_0651). It holds 9 reactions.
The model file names no subsystems; reactions are grouped by the subsystem or pathway that their identifiers have in BiGG, VMH, KEGG or MetaCyc, so a group may be only a fragment of its pathway.

1. UDP-N-acetylmuramoyl-L-alanyl-D-glutamyl-L-lysine:alanyl-D-alanine (rxn03140), EC 6.3.2.10
   ATP + Ala-Ala + UDP-N-acetylmuramoyl-L-alanyl-D-glutamyl-L-lysine => ADP + Phosphate + H+ + UDP-N-acetylmuramoyl-L-alanyl-D-glutamyl-L-lysyl-D-alanyl-D-alanine  (cytosol)

2. UDP-N-acetylmuramoyl-L-alanyl-D-glutamyl-L-lysine:alanyl-D-alanine (rxn03141), EC 6.3.2.10
   ATP + Ala-Ala + UDP-N-acetylmuramoyl-L-alanyl-gamma-D-glutamyl-L-lysine => ADP + Phosphate + H+ + UDPMurAc(oyl-L-Ala-D-gamma-Glu-L-Lys-D-Ala-D-Ala)  (cytosol)

3. UDPMurAc(oyl-L-Ala-D-gamma-Glu-L-Lys-D-Ala-D-Ala):undecaprenyl- (rxn03903), EC 2.7.8.13
   Undecaprenylphosphate + UDPMurAc(oyl-L-Ala-D-gamma-Glu-L-Lys-D-Ala-D-Ala) <=> UMP + MurAc(oyl-L-Ala-D-gamma-Glu-L-Lys-D-Ala-D-Ala)-diphospho- undecaprenol  (cytosol)

4. UDPMurAc(oyl-L-Ala-D-gamma-Glu-L-Lys-D-Ala-D-Ala):undecaprenyl- (rxn03904), EC 2.7.8.13
   Undecaprenylphosphate + UDP-N-acetylmuramoyl-L-alanyl-D-glutamyl-6-carboxy-L-lysyl-D-alanyl- D-alanine <=> UMP + Undecaprenyl-diphospho-N-acetylmuramoyl-L-alanyl-D-glutamyl-meso-2-6-diaminopimeloyl-D-alanyl-D-alanine  (cytosol)

5. UDP-N-acetylglucosamine-N-acetylmuramyl-(pentapeptide)pyrophosphoryl-undecaprenol N-acetylglucosamine transferase (rxn03408), EC 2.4.1.227
   UDP-N-acetylglucosamine + Undecaprenyl-diphospho-N-acetylmuramoyl-L-alanyl-D-glutamyl-meso-2-6-diaminopimeloyl-D-alanyl-D-alanine <=> UDP + Undecaprenyl-diphospho-N-acetylmuramoyl--N-acetylglucosamine-L-ala-D-glu-meso-2-6-diaminopimeloyl-D-ala-D-ala  (cytosol)

6. UDP-N-acetylglucosamine-N-acetylmuramyl-(pentapeptide)pyrophosphoryl-undecaprenol N-acetylglucosamine transferase (rxn03933), EC 2.4.1.227
   UDP-N-acetylglucosamine + MurAc(oyl-L-Ala-D-gamma-Glu-L-Lys-D-Ala-D-Ala)-diphospho- undecaprenol <=> UDP + Undecaprenyl-diphospho-N-acetylmuramoyl-(N-acetylglucosamine)-L-alanyl-gamma-D-glutamyl-L-lysyl-D-alanyl-D-alanine  (cytosol)

7. Undecaprenyl-diphospho-N-acetylmuramoyl-(N-acetylglucosamine)- (rxn03407), EC 6.3.1.2
   ATP + NH3 + Undecaprenyl-diphospho-N-acetylmuramoyl-(N-acetylglucosamine)-L-alanyl-gamma-D-glutamyl-L-lysyl-D-alanyl-D-alanine => ADP + Phosphate + H+ + Undecaprenyl-diphospho-N-acetylmuramoyl-(N-acetylglucosamine)-L-alanyl-D-isoglutaminyl-L-lysyl-D-alanyl-D-alanine  (cytosol)

8. ATP:undecaprenol phosphotransferase (rxn03900), EC 2.7.1.66
   ATP + Undecaprenol => ADP + Undecaprenylphosphate  (cytosol)

9. Undecaprenyl-diphosphate phosphohydrolase (rxn03901), EC 3.6.1.27
   H2O + Bactoprenyl diphosphate => Phosphate + H+ + Undecaprenylphosphate  (cytosol)